Valine, leucine and isoleucine biosynthesis in an organism or community that the file does not name
Subsystem of TBepi2754 (joshamilton/Hamilton_acI_2017), a genome-scale metabolic model of an organism or community that the file does not name. It holds 8 reactions and 6 genes.
The model file names no subsystems; reactions are grouped by the subsystem or pathway that their identifiers have in BiGG, VMH, KEGG or MetaCyc, so a group may be only a fragment of its pathway.

1. 3-Carboxy-3-hydroxy-4-methylpentanoate 3-methyl-2-oxobutanoate-lyase (rxn00902_c), EC 2.3.3.13, 4.1.3.12
   3-Methyl-2-oxobutanoate => 2-Isopropylmalate  (cytosol)
   Genes: TBepi2754_CDS_2388

2. 2-Isopropylmalate hydro-lyase (rxn02789_c), EC 4.2.1.33
   2-Isopropylmalate <=> 2-Isopropylmaleate  (cytosol)
   Genes: TBepi2754_CDS_2475 or TBepi2754_CDS_2474

3. 3-Isopropylmalate hydro-lyase (rxn02811_c), EC 4.2.1.33
   3-Isopropylmalate <=> 2-Isopropylmaleate  (cytosol)
   Genes: TBepi2754_CDS_2474 and TBepi2754_CDS_2475

4. 2 3 Dihydroxy 3 methylpentanoate hydro lyase (rxn03437_c), EC 4.2.1.9
   2,3-Dihydroxy-3-methylvalerate => 3MOP  (cytosol)
   Genes: TBepi2754_CDS_1412

5. 3-Isopropylmalate:NAD+ oxidoreductase (rxn03062_c), EC 1.1.1.85
   3-Isopropylmalate <=> 2-isopropyl-3-oxosuccinate  (cytosol)
   Genes: TBepi2754_CDS_1407

6. 2 3 Dihydroxy 3 methylpentanoate NADP oxidoreductase (rxn03435_c), EC 1.1.1.86
   2,3-Dihydroxy-3-methylvalerate <=> (R)-3-Hydroxy-3-methyl-2-oxopentanoate  (cytosol)
   Genes: TBepi2754_CDS_1409

7. (S)-2-Aceto-2-hydroxybutanoate:NADP+ oxidoreductase (isomerizing) (rxn03436_c), EC 1.1.1.86, 5.4.99.3
   2-Aceto-2-hydroxybutanoate <=> (R)-3-Hydroxy-3-methyl-2-oxopentanoate  (cytosol)
   Genes: TBepi2754_CDS_1409

8. 2 3 Dihydroxy 3 methylbutanoate NADP oxidoreductase (rxn03068_c), EC 1.1.1.86
   2,3-Dihydroxy-isovalerate <=> 2-Oxo-3-hydroxyisovalerate  (cytosol)
   Genes: TBepi2754_CDS_1409

Genes: TBepi2754_CDS_2388, TBepi2754_CDS_1412, TBepi2754_CDS_1407, TBepi2754_CDS_1409, TBepi2754_CDS_2475, TBepi2754_CDS_2474